Riboflavin metabolism in Saccharomyces cerevisiae S288C
Subsystem of Model Exported from COBRA Toolbox (hongzhonglu/yeast_GEM_multi_omics_analysis), a genome-scale metabolic model of Saccharomyces cerevisiae S288C. It holds 10 reactions and 12 genes.

- D-ribulose 5-phosphate → 2-hydroxy-3-oxobutyl phosphate + formate + H+ in the cytoplasm. 3,4-dihydroxy-2-butanone-4-phosphate synthase, encoded by RIB3 [YDR487C].
- 2-hydroxy-3-oxobutyl phosphate + 5-amino-6-(D-ribitylamino)uracil → 6,7-dimethyl-8-(1-D-ribityl)lumazine + H+ + 2 H2O + phosphate in the cytoplasm. riboflavin synthase, encoded by RIB4 [YOL143C]. model.S(601,738) curated (PR #222)
- 2 6,7-dimethyl-8-(1-D-ribityl)lumazine + H+ → 5-amino-6-(D-ribitylamino)uracil + riboflavin in the cytoplasm. riboflavin synthase, encoded by RIB5 [YBR256C]. model.S(601,739) curated (PR #222)
- FMN + H2O ⇌ phosphate + riboflavin in the cytoplasm. riboflavin-5-phosphate phosphohydrolase, encoded by DIA3 [YDL024C]. added after new annotation (PR #142)
- FMN + H2O → phosphate + riboflavin in the cytoplasm. acid phosphatase (secreted), encoded by PHO5 [YBR093C] or PHO11 [YAR071W] or PHO3 [YBR092C] or PHO12 [YHR215W].
- ATP + FMN + H+ → diphosphate + FAD in the cytoplasm. FMN adenylyltransferase, encoded by FAD1 [YDL045C].
- GTP + 3 H2O → 2,5-diamino-4-hydroxy-6-(5-phosphoribosylamino)pyrimidine + diphosphate + formate + 2 H+ in the cytoplasm. GTP cyclohydrolase II, encoded by RIB1 [YBL033C].
- 2,5-diamino-4-hydroxy-6-(5-phosphoribosylamino)pyrimidine + H+ + NADPH → 2,5-diamino-6-(5-phosphono)ribitylamino-4(3H)-pyrimidinone + NADP(+) in the cytoplasm. 2,5-diamino-6-ribosylamino-4(3H)-pyrimidinone 5'-phosphate reductase (NADPH), encoded by RIB7 [YBR153W].
- 2,5-diamino-6-(5-phosphono)ribitylamino-4(3H)-pyrimidinone + H+ + H2O → 5-amino-6-(5-phosphoribitylamino)uracil + ammonium in the cytoplasm. 2,5-diamino-6-ribitylamino-4(3H)-pyrimidinone 5'-phosphate deaminase, encoded by RIB2 [YOL066C]. KEGG ID curated (PR #220)
- 5-amino-6-(5-phosphoribitylamino)uracil + H2O → 5-amino-6-(D-ribitylamino)uracil + phosphate in the cytoplasm. pyrimidine phosphatase, no gene assigned.